Transport [c, ce] in Saccharomyces cerevisiae S288C
Subsystem of The Consensus Genome-Scale Metabolic Model of Yeast (hongzhonglu/digital_cell_course), a genome-scale metabolic model of Saccharomyces cerevisiae S288C. It holds 30 reactions and 5 genes.

reaction | equation | compartment | EC | gene rule | PMID
r_1543: (1->3)-beta-D-glucan transport | (1->3)-beta-D-glucan [cell envelope] ⇌ (1->3)-beta-D-glucan [cytoplasm] | several | - | - | -
r_1684: choline transport | choline [cell envelope] ⇌ choline [cytoplasm] | several | - | HNM1 or PNS1 | -
r_3601: ATP transport, cytoplasm-cell envelope | ATP [cytoplasm] ⇌ ATP [cell envelope] | several | - | - | -
r_3602: ADP transport, cytoplasm-cell envelope | ADP [cytoplasm] ⇌ ADP [cell envelope] | several | - | - | -
r_3603: H+ transport, cytoplasm-cell envelope | H+ [cytoplasm] ⇌ H+ [cell envelope] | several | - | - | -
r_3605: phosphate transport, cytoplasm-cell envelope | phosphate [cytoplasm] ⇌ phosphate [cell envelope] | several | - | PHO87 or PHO90 or PHO84 | -
r_3608: palmitate transport, cell envelope-cytoplasm | palmitate [cell envelope] ⇌ palmitate [cytoplasm] | several | - | - | -
r_3609: palmitoleate transport, cell envelope-cytoplasm | palmitoleate [cell envelope] ⇌ palmitoleate [cytoplasm] | several | - | - | -
r_3610: stearate transport, cell envelope-cytoplasm | stearate [cell envelope] ⇌ stearate [cytoplasm] | several | - | - | -
r_3611: oleate transport, cell envelope-cytoplasm | oleate [cell envelope] ⇌ oleate [cytoplasm] | several | - | - | -
r_3612: icosanoyl-CoA transport, cell envelope-cytoplasm | icosanoyl-CoA [cell envelope] ⇌ icosanoyl-CoA [cytoplasm] | several | - | - | -
r_3613: docosanoyl-CoA transport, cell envelope-cytoplasm | docosanoyl-CoA [cell envelope] ⇌ docosanoyl-CoA [cytoplasm] | several | - | - | -
r_3614: tetracosanoyl-CoA transport, cell envelope-cytoplasm | tetracosanoyl-CoA [cell envelope] ⇌ tetracosanoyl-CoA [cytoplasm] | several | - | - | -
r_3615: hexacosanoyl-CoA transport, cell envelope-cytoplasm | hexacosanoyl-CoA [cell envelope] ⇌ hexacosanoyl-CoA [cytoplasm] | several | - | - | -
r_3616: 1-phosphatidyl-1D-myo-inositol 4,5-bisphosphate (1-16:0, 2-16:1) transport, cell envelope-cytoplasm | 1-phosphatidyl-1D-myo-inositol 4,5-bisphosphate (1-16:0, 2-16:1) [cell envelope] ⇌ 1-phosphatidyl-1D-myo-inositol 4,5-bisphosphate (1-16:0, 2-16:1) [cytoplasm] | several | - | - | -
r_3617: 1-phosphatidyl-1D-myo-inositol 4,5-bisphosphate (1-16:1, 2-16:1) transport, cell envelope-cytoplasm | 1-phosphatidyl-1D-myo-inositol 4,5-bisphosphate (1-16:1, 2-16:1) [cell envelope] ⇌ 1-phosphatidyl-1D-myo-inositol 4,5-bisphosphate (1-16:1, 2-16:1) [cytoplasm] | several | - | - | -
r_3618: 1-phosphatidyl-1D-myo-inositol 4,5-bisphosphate (1-18:0, 2-16:1) transport, cell envelope-cytoplasm | 1-phosphatidyl-1D-myo-inositol 4,5-bisphosphate (1-18:0, 2-16:1) [cell envelope] ⇌ 1-phosphatidyl-1D-myo-inositol 4,5-bisphosphate (1-18:0, 2-16:1) [cytoplasm] | several | - | - | -
r_3619: 1-phosphatidyl-1D-myo-inositol 4,5-bisphosphate (1-18:1, 2-16:1) transport, cell envelope-cytoplasm | 1-phosphatidyl-1D-myo-inositol 4,5-bisphosphate (1-18:1, 2-16:1) [cell envelope] ⇌ 1-phosphatidyl-1D-myo-inositol 4,5-bisphosphate (1-18:1, 2-16:1) [cytoplasm] | several | - | - | -
r_3620: 1-phosphatidyl-1D-myo-inositol 4,5-bisphosphate (1-16:0, 2-18:1) transport, cell envelope-cytoplasm | 1-phosphatidyl-1D-myo-inositol 4,5-bisphosphate (1-16:0, 2-18:1) [cell envelope] ⇌ 1-phosphatidyl-1D-myo-inositol 4,5-bisphosphate (1-16:0, 2-18:1) [cytoplasm] | several | - | - | -
r_3621: 1-phosphatidyl-1D-myo-inositol 4,5-bisphosphate (1-16:1, 2-18:1) transport, cell envelope-cytoplasm | 1-phosphatidyl-1D-myo-inositol 4,5-bisphosphate (1-16:1, 2-18:1) [cell envelope] ⇌ 1-phosphatidyl-1D-myo-inositol 4,5-bisphosphate (1-16:1, 2-18:1) [cytoplasm] | several | - | - | -
r_3622: 1-phosphatidyl-1D-myo-inositol 4,5-bisphosphate (1-18:0, 2-18:1) transport, cell envelope-cytoplasm | 1-phosphatidyl-1D-myo-inositol 4,5-bisphosphate (1-18:0, 2-18:1) [cell envelope] ⇌ 1-phosphatidyl-1D-myo-inositol 4,5-bisphosphate (1-18:0, 2-18:1) [cytoplasm] | several | - | - | -
r_3623: 1-phosphatidyl-1D-myo-inositol 4,5-bisphosphate (1-18:1, 2-18:1) transport, cell envelope-cytoplasm | 1-phosphatidyl-1D-myo-inositol 4,5-bisphosphate (1-18:1, 2-18:1) [cell envelope] ⇌ 1-phosphatidyl-1D-myo-inositol 4,5-bisphosphate (1-18:1, 2-18:1) [cytoplasm] | several | - | - | -
r_3624: 1-phosphatidyl-1D-myo-inositol 4-phosphate (1-16:0, 2-16:1) transport, cell envelope-cytoplasm | 1-phosphatidyl-1D-myo-inositol 4-phosphate (1-16:0, 2-16:1) [cell envelope] ⇌ 1-phosphatidyl-1D-myo-inositol 4-phosphate (1-16:0, 2-16:1) [cytoplasm] | several | - | - | -
r_3625: 1-phosphatidyl-1D-myo-inositol 4-phosphate (1-16:1, 2-16:1) transport, cell envelope-cytoplasm | 1-phosphatidyl-1D-myo-inositol 4-phosphate (1-16:1, 2-16:1) [cell envelope] ⇌ 1-phosphatidyl-1D-myo-inositol 4-phosphate (1-16:1, 2-16:1) [cytoplasm] | several | - | - | -
r_3626: 1-phosphatidyl-1D-myo-inositol 4-phosphate (1-18:0, 2-16:1) transport, cell envelope-cytoplasm | 1-phosphatidyl-1D-myo-inositol 4-phosphate (1-18:0, 2-16:1) [cell envelope] ⇌ 1-phosphatidyl-1D-myo-inositol 4-phosphate (1-18:0, 2-16:1) [cytoplasm] | several | - | - | -
r_3627: 1-phosphatidyl-1D-myo-inositol 4-phosphate (1-18:1, 2-16:1) transport, cell envelope-cytoplasm | 1-phosphatidyl-1D-myo-inositol 4-phosphate (1-18:1, 2-16:1) [cell envelope] ⇌ 1-phosphatidyl-1D-myo-inositol 4-phosphate (1-18:1, 2-16:1) [cytoplasm] | several | - | - | -
r_3628: 1-phosphatidyl-1D-myo-inositol 4-phosphate (1-16:0, 2-18:1) transport, cell envelope-cytoplasm | 1-phosphatidyl-1D-myo-inositol 4-phosphate (1-16:0, 2-18:1) [cell envelope] ⇌ 1-phosphatidyl-1D-myo-inositol 4-phosphate (1-16:0, 2-18:1) [cytoplasm] | several | - | - | -
r_3629: 1-phosphatidyl-1D-myo-inositol 4-phosphate (1-16:1, 2-18:1) transport, cell envelope-cytoplasm | 1-phosphatidyl-1D-myo-inositol 4-phosphate (1-16:1, 2-18:1) [cell envelope] ⇌ 1-phosphatidyl-1D-myo-inositol 4-phosphate (1-16:1, 2-18:1) [cytoplasm] | several | - | - | -
r_3630: 1-phosphatidyl-1D-myo-inositol 4-phosphate (1-18:0, 2-18:1) transport, cell envelope-cytoplasm | 1-phosphatidyl-1D-myo-inositol 4-phosphate (1-18:0, 2-18:1) [cell envelope] ⇌ 1-phosphatidyl-1D-myo-inositol 4-phosphate (1-18:0, 2-18:1) [cytoplasm] | several | - | - | -
r_3631: 1-phosphatidyl-1D-myo-inositol 4-phosphate (1-18:1, 2-18:1) transport, cell envelope-cytoplasm | 1-phosphatidyl-1D-myo-inositol 4-phosphate (1-18:1, 2-18:1) [cell envelope] ⇌ 1-phosphatidyl-1D-myo-inositol 4-phosphate (1-18:1, 2-18:1) [cytoplasm] | several | - | - | -

Genes: HNM1, PNS1, PHO87, PHO90, PHO84